Pathway: Homologous recombination - Bacillus velezensis UCMB5113
KEGG pathway bamn03440
Organism: Bacillus velezensis UCMB5113 (Prokaryotes > Bacteria > Bacilli > Bacillus)
Projected from a reference pathway through KEGG orthologs, so not all of it need apply to this organism.
Class: Genetic Information Processing > Replication and repair

Homologous recombination (HR) is essential for the accurate repair of DNA double-strand breaks (DSBs), potentially lethal lesions. HR takes place in the late S-G2 phase of the cell cycle and involves the generation of a single-stranded region of DNA, followed by strand invasion, formation of a Holliday junction, DNA synthesis using the intact strand as a template, branch migration and resolution. It is investigated that RecA/Rad51 family proteins play a central role. The breast cancer susceptibility protein Brca2 and the RecQ helicase BLM (Bloom syndrome mutated) are tumor suppressors that maintain genome integrity, at least in part, through HR.

Genes
* recJ (BASU_2416): putative single-strand DNA-specific exonuclease [K07462; EC 3.1.-.-]
* ssbB (BASU_3264): single-strand DNA-binding protein [K03111]
* ssbA (BASU_3699): single-strand DNA-binding protein [K03111]
* recF (BASU_0005): DNA repair and genetic recombination factor [K03629]
* recO (BASU_2280): DNA double strand break repair and homologous recombination factor [K03584]
* recR (BASU_0024): DNA repair and recombination protein [K06187]
* recA (BASU_1634): multifunctional SOS repair factor [K03553]
* polA (BASU_2556): DNA polymerase I [K02335; EC 2.7.7.7]
* ruvA (BASU_2429): Holliday junction DNA helicase [K03550]
* ruvB (BASU_2428): Holliday junction DNA helicase, ATP-dependent component [K03551; EC 5.6.2.4]
* recG (BASU_1526): branch migrating ATP-dependent DNA helicase involved in DNA recombination and repair [K03655; EC 5.6.2.4]
* recD (BASU_2402): Exodeoxyribonuclease V alpha chain [K03581; EC 3.1.11.5]
* dnaE (BASU_2575): DNA polymerase III (alpha subunit) [K02337; EC 2.7.7.7]
* polC (BASU_1598): DNA polymerase III (alpha subunit) [K03763; EC 2.7.7.7]
* dnaN (BASU_0003): DNA polymerase III (beta subunit) [K02338; EC 2.7.7.7]
* dnaX (BASU_0022): DNA polymerase III (gamma and tau subunits) [K02343; EC 2.7.7.7]
* holA (BASU_2309): DNA polymerase delta subunit [K02340; EC 2.7.7.7]
* holB (BASU_0035): DNA polymerase III delta' subunit [K02341; EC 2.7.7.7]
* priA (BASU_1510): primosomal replication factor Y (primosomal protein N') [K04066; EC 5.6.2.4]
